# Pantothenate and CoA biosynthesis - Capnocytophaga sp. oral taxon 902
KEGG pathway capo00770
Organism: Capnocytophaga sp. oral taxon 902 (Prokaryotes > Bacteria > Bacteroidota > Capnocytophaga)
Projected from a reference pathway through KEGG orthologs, so not all of it need apply to this organism.
Class: Metabolism > Metabolism of cofactors and vitamins

Coenzyme A biosynthesis, pantothenate => CoA (module M00120, complete in this genome):
1. Pantothenate => D-4'-Phosphopantothenate. ATP + Pantothenate <=> ADP + D-4'-Phosphopantothenate (R03018, EC 2.7.1.33). Catalysed by type III pantothenate kinase: HW278_04760.
2. D-4'-Phosphopantothenate => (R)-4'-Phosphopantothenoyl-L-cysteine. CTP + D-4'-Phosphopantothenate + L-Cysteine <=> CMP + Diphosphate + (R)-4'-Phosphopantothenoyl-L-cysteine (R04231, EC 6.3.2.5). Catalysed by phosphopantothenoylcysteine decarboxylase / phosphopantothenate---cysteine ligase: coaBC (HW278_09645).
3. (R)-4'-Phosphopantothenoyl-L-cysteine => Pantetheine 4'-phosphate. (R)-4'-Phosphopantothenoyl-L-cysteine <=> Pantetheine 4'-phosphate + CO2 (R03269, EC 4.1.1.36). Catalysed by phosphopantothenoylcysteine decarboxylase / phosphopantothenate---cysteine ligase: coaBC.
4. Pantetheine 4'-phosphate <=> Dephospho-CoA. ATP + Pantetheine 4'-phosphate <=> Diphosphate + Dephospho-CoA (R03035, EC 2.7.7.3). Catalysed by pantetheine-phosphate adenylyltransferase: coaD (HW278_08970).
5. Dephospho-CoA => CoA. ATP + Dephospho-CoA <=> ADP + CoA (R00130, EC 2.7.1.24). Catalysed by dephospho-CoA kinase: HW278_09265.

Pantothenate biosynthesis, valine/L-aspartate => pantothenate (module M00119, partly present):
1. L-Valine <=> 3-Methyl-2-oxobutanoic acid. L-Valine + 2-Oxoglutarate <=> 3-Methyl-2-oxobutanoic acid + L-Glutamate (R01214, EC 2.6.1.42). Catalysed by branched-chain amino acid aminotransferase: HW278_04260, HW278_10235.
2. 3-Methyl-2-oxobutanoic acid => 2-Dehydropantoate. 5,10-Methylenetetrahydrofolate + 3-Methyl-2-oxobutanoic acid + H2O <=> Tetrahydrofolate + 2-Dehydropantoate (R01226, EC 2.1.2.11). Catalysed by 3-methyl-2-oxobutanoate hydroxymethyltransferase: panB (HW278_09840).
3. 2-Dehydropantoate <=> (R)-Pantoate. Reaction R02472. No gene is listed for this step.
4. New starting compound: L-Aspartate => beta-Alanine. L-Aspartate <=> beta-Alanine + CO2 (R00489, EC 4.1.1.11). Catalysed by aspartate 1-decarboxylase: HW278_01635.
5. (R)-Pantoate + beta-Alanine => Pantothenate. ATP + (R)-Pantoate + beta-Alanine <=> AMP + Diphosphate + Pantothenate (R02473, EC 6.3.2.1). Catalysed by pantoate--beta-alanine ligase: HW278_09680.

Further reactions:
* CoA + Apo-[acyl-carrier protein] => Acyl-carrier protein + Adenosine 3',5'-bisphosphate. CoA + Apo-[acyl-carrier protein] <=> Adenosine 3',5'-bisphosphate + Acyl-carrier protein (R01625, EC 2.7.8.-). Catalysed by 4'-phosphopantetheinyl transferase: HW278_05320.
* Acyl-carrier protein => Pantetheine 4'-phosphate + Apo-[acyl-carrier protein]. Acyl-carrier protein + H2O <=> Pantetheine 4'-phosphate + Apo-[acyl-carrier protein] (R01623, EC 3.1.4.14). Catalysed by acyl carrier protein phosphodiesterase: HW278_01750.
* Pantetheine => Pantetheine 4'-phosphate. ATP + Pantetheine <=> ADP + Pantetheine 4'-phosphate (R02971, EC 2.7.1.33). Catalysed by type III pantothenate kinase: HW278_04760.
* N-((R)-Pantothenoyl)-L-cysteine => (R)-4'-Phosphopantothenoyl-L-cysteine. ATP + N-((R)-Pantothenoyl)-L-cysteine <=> ADP + (R)-4'-Phosphopantothenoyl-L-cysteine (R04391, EC 2.7.1.33). Catalysed by type III pantothenate kinase: HW278_04760.

Modules complete in this genome:
* Coenzyme A biosynthesis, pantothenate => CoA (M00120)
